reduced_model_S10 (LewisLabUCSD/iCHO3K): TRANSPORT, GOLGI APPARATUS
Organism: an organism or community that the file does not name
56 reactions and 43 genes.

1. acgagbside hs intracellular transport (ACGAGBSIDEtg)
   alpha galnac globoside [cytosol] ⇌ alpha galnac globoside [Golgi apparatus]

2. N-acetyl-glucosamine golgi transport (ACGAMtg)
   n-acetyl-d-glucosamine [Golgi apparatus] ⇌ n-acetyl-d-glucosamine [cytosol]
   Genes: Abcc1

3. acetate transport, Golgi apparatus (ACtg)
   acetate [cytosol] ⇌ acetate [Golgi apparatus]
   Genes: Slc16a13

4. CDP-ribitol transport (CDPRBTLtg)
   cdp-ribitol [cytosol] → cdp-ribitol [Golgi apparatus]
   Genes: Slc38a2 or Slc7a2 or Slc6a14 or Slc7a1 or Slc38a1 or Slc38a4 or Slc7a3 or (Slc6a19 and Cltrn) or (Slc6a19 and Ace2)

5. CDP intracellular transport (CDPtg)
   cdp c9h12n3o11p2 [cytosol] ⇌ CDP [Golgi apparatus]
   Genes: Slc38a5 or Slc38a3

6. ceramide transport protein (CERT1gt)
   n-acylsphingosine [cytosol] ⇌ n-acylsphingosine [Golgi apparatus]
   Genes: Cert1

7. Alkaline Ceramidase 2 (Acer2) Or Alkaline Ceramidase 3 (Acer3) (ACER21g)
   h2o + n-acylsphingosine → r total + sphingosine  (Golgi apparatus)
   Genes: Acer2 or Acer3

8. Fatty Acid Intracellular Transport (Rtotaltg)
   rtotal c [cytosol] ⇌ r total [Golgi apparatus]

9. Sphingosine Intracellular Transport (SPHINGStg)
   sphingosine cytosol [cytosol] ⇌ sphingosine [Golgi apparatus]

10. ceramide transport protein (CERT2gt)
   d-glucosyl-n-acylsphingosine [cytosol] ⇌ d-glucosyl-n-acylsphingosine [Golgi apparatus]
   Genes: Cert1

11. CMP-Sia Golgi transport via CMP antiport (CMPACNAtg)
   cmp c9h12n3o8p [Golgi apparatus] + cmp-n-acetylneuraminate [cytosol] ⇌ cmp-n-acetylneuraminate [Golgi apparatus] + cmp c9h12n3o8p [cytosol]
   Genes: Slc35a1

12. CO2 Golgi transport (CO2tg)
   co2 [cytosol] ⇌ co2 [Golgi apparatus]

13. CoA transport in Golgi via diffusion (COAtg)
   CoA [cytosol] ⇌ CoA [Golgi apparatus]

14. digalsgalside hs intracellular transport (DIGALSGALSIDEtg)
   digalactosylceramidesulfate [cytosol] ⇌ digalactosylceramidesulfate [Golgi apparatus]

15. digalside hs intracellular transport (DIGALSIDEtg)
   digalactosylceramide [cytosol] ⇌ digalactosylceramide [Golgi apparatus]

16. F1alpha transport (from golgi to lysosome) (F1Atg)
   f1alpha [Golgi apparatus] ⇌ f1alpha [lysosome]

17. blood group intracellular transport (FUCFUCFUCGALACGLC13GALACGLCGAL14ACGLCGALGLUSIDEtg)
   (gal)4 (glc)1 (glcnac)3 (lfuc)3 (cer)1 (13 - 14) [Golgi apparatus] ⇌ (gal)4 (glc)1 (glcnac)3 (lfuc)3 (cer)1 (13 - 14) [cytosol]

18. galacglcgalgbside hs intracellular transport (GALACGLCGALGBSIDEtg)
   gal-glcnac-gal globoside [cytosol] ⇌ gal-glcnac-gal globoside [Golgi apparatus]

19. GDPFuc Golgi transport via GMP antiport (GDPFUCtg)
   gdp-l-fucose [cytosol] + gmp c10h12n5o8p [Golgi apparatus] ⇌ gdp-l-fucose [Golgi apparatus] + gmp c10h12n5o8p [cytosol]
   Genes: Slc35c1

20. GDP cytosol - golgi transport (GDPtg)
   gdp c10h12n5o11p2 [cytosol] ⇌ gdp c10h12n5o11p2 [Golgi apparatus]

21. glucose transport, Golgi apparatus (GLCtg)
   d-glucose [cytosol] ⇌ d-glucose [Golgi apparatus]
   Genes: Slc2a1 or Slc50a1

22. gt1a hs intracellular transport (GT1Atg)
   gt1a [cytosol] ⇌ gt1a [Golgi apparatus]

23. H2O transport, Golgi apparatus (H2Otg)
   h2o [cytosol] ⇌ h2o [Golgi apparatus]

24. HMR_6578
   atp c10h12n5o13p3 [Golgi apparatus] ⇌ atp c10h12n5o13p3 [cytosol]
   Genes: Arcn1 or Cope or Copa or Copb1 or Copg2 or Copg1 or Copb2

25. HMR_7743
   H+ [cytosol] + gdp c10h12n5o11p2 [cytosol] ⇌ H+ [Golgi apparatus] + gdp c10h12n5o11p2 [Golgi apparatus]
   Genes: Kpna6 or Xpo7 or Xpo6

26. sodium proton antiporter (H:NA is 1:1) (NAt3_1g)
   H+ [Golgi apparatus] + sodium [cytosol] ⇌ H+ [cytosol] + sodium [Golgi apparatus]
   Genes: Slc9a7 or Slc9a8

27. oagd3 hs intracellular transport (OAGD3tg)
   9-o-acetylated gd3 [cytosol] ⇌ 9-o-acetylated gd3 [Golgi apparatus]

28. oagt3 hs intracellular transport (OAGT3tg)
   9-o-acetylated gt3 [cytosol] ⇌ 9-o-acetylated gt3 [Golgi apparatus]

29. 3'-Phosphoadenylyl sufate Golgi transport (PAPStg)
   3'-phosphoadenosine 5'-phosphosulfate; (2r,3s,4r,5r)-5-(6-amino-9h-purin-9-yl)-4-hydroxy-2-({[(sulfonatooxy)phosphinato]oxy}methyl)oxolan-3-yl phosphate [cytosol] ⇌ 3'-phosphoadenosine 5'-phosphosulfate; (2r,3s,4r,5r)-5-(6-amino-9h-purin-9-yl)-4-hydroxy-2-({[(sulfonatooxy)phosphinato]oxy}methyl)oxolan-3-yl phosphate [Golgi apparatus]
   Genes: Slc35b2

30. adenosine 3',5'-bisphosphate Golgi transport (PAPtg)
   adenosine 3',5'-bismonophosphate [Golgi apparatus] → adenosine 3',5'-bismonophosphate [cytosol]

31. phosphatidylcholine scramblase (PCHOL_HStg)
   phosphatidylcholine [cytosol] ⇌ phosphatidylcholine [Golgi apparatus]

32. phosphate transport, Golgi apparatus (PItg)
   phosphate [Golgi apparatus] → phosphate [cytosol]

33. sphingomyelin intracellular transport (SPHMYLNtg)
   sphingomyelin betaine [cytosol] ⇌ sphingomyelin betaine [Golgi apparatus]

34. SameRxns108
   1-phosphatidyl-1d-myo-inositol(1-) [Golgi apparatus] ⇌ 1-phosphatidyl-1d-myo-inositol(1-) [cytosol]

35. SameRxns109
   phosphatidylinositol 4,5-bisphosphate [Golgi apparatus] ⇌ phosphatidylinositol 4,5-bisphosphate [cytosol]

36. SameRxns148
   trihexosyl ceramide [cytosol] ⇌ trihexosyl ceramide [Golgi apparatus]

37. SameRxns149
   gd3 [cytosol] ⇌ gd3 [Golgi apparatus]

38. SameRxns150
   gt3 [cytosol] ⇌ gt3 [Golgi apparatus]

39. SameRxns165
   atp c10h12n5o13p3 [Golgi apparatus] ⇌ atp c10h12n5o13p3 [extracellular space]

40. Ser/Thr transport (from golgi to lysosome) (Ser_Thrtg)
   protein-linked serine or threonine residue (o-glycosylation site) [Golgi apparatus] ⇌ protein-linked serine or threonine residue (o-glycosylation site) [lysosome]

41. Xyl-L-Ser (protein) transport from endoplasmic reticulum to Golgi apparatus (XSERtg)
   xyl-l-ser (protein) [endoplasmic reticulum] → xyl-l-ser (protein) [Golgi apparatus]

42. Phytoceramide Transport, Golgi Apparatus (PHCRMtg)
   phytoceramide [cytosol] → phytoceramide [Golgi apparatus]
   Genes: Cert1

43. Phytosphingosine Transport, from Golgi to Cytosol (Flippase?) (PHSPHINGStg)
   phytosphingosine [Golgi apparatus] → phytosphingosine [cytosol]

44. Sphinganine Intracellular Transport (SPHGNtg)
   sphinganine c18h40no2 [cytosol] ⇌ sphinganine [Golgi apparatus]

45. Dihydroceramide Transport, Golgi Apparatus (DHCRMtg)
   dihydroceramide [cytosol] → dihydroceramide [Golgi apparatus]

46. HMR 7182 (HMR_7182)
   (gal)1 (galnac)1 (glcnac)1 (ser/thr)1 [Golgi apparatus] → (gal)1 (galnac)1 (glcnac)1 (ser/thr)1 [extracellular space]

47. Diacylglycerol Golgi Export (DAG_HStg)
   Diacylglycerol [Golgi apparatus] → Diacylglycerol [cytosol]

48. cholesterol efflux (ATP depedent), golgi (CHSTEROLtg)
   atp c10h12n5o13p3 [cytosol] + h2o [cytosol] + chsterol c [Golgi apparatus] → H+ [cytosol] + phosphate [cytosol] + adp c10h12n5o10p2 [cytosol] + chsterol c [cytosol]
   Genes: Abca1

49. HMR 1916 (HMR_1916)
   chsterol c [cytosol] ⇌ chsterol c [Golgi apparatus]
   Genes: Npc1 or Npc2

50. magnesium efflux, sodium dependent, golgi (MG2t4g)
   sodium [cytosol] + magnesium [Golgi apparatus] → magnesium [cytosol] + sodium [Golgi apparatus]
   Genes: LOC100771510

51. magnesium transport (uniport), golgi (MG2tg)
   magnesium [cytosol] → magnesium [Golgi apparatus]
   Genes: Mmgt1

52. UDP-Gal Golgi transport via CMP antiport (UDPGALtg)
   udpgalactose [cytosol] + ump c9h11n2o9p [Golgi apparatus] ⇌ ump c9h11n2o9p [cytosol] + udpgalactose [Golgi apparatus]
   Genes: Slc35a2

53. UDPGlcA Golgi transport via UMP antiport (UDPGLCAtg)
   ump c9h11n2o9p [cytosol] + udp-d-glucuronate [Golgi apparatus] ⇌ udp-d-glucuronate [cytosol] + ump c9h11n2o9p [Golgi apparatus]

54. UDP-Xyl Golgi transport via CMP antiport (UDPXYLtg)
   udp-d-xylose [cytosol] + ump c9h11n2o9p [Golgi apparatus] ⇌ ump c9h11n2o9p [cytosol] + udp-d-xylose [Golgi apparatus]
   Genes: Slc35b4

55. UDP-GalNAc Golgi transport via CMP antiport (UGALNACtg)
   udp-n-acetyl-d-galactosamine [cytosol] + ump c9h11n2o9p [Golgi apparatus] ⇌ ump c9h11n2o9p [cytosol] + udp-n-acetyl-d-galactosamine [Golgi apparatus]
   Genes: Slc35a2

56. UDP-GlcNAc Golgi transport via CMP antiport (UGLCNACtg)
   udp-n-acetyl-d-glucosamine [cytosol] + ump c9h11n2o9p [Golgi apparatus] ⇌ ump c9h11n2o9p [cytosol] + udp-n-acetyl-d-glucosamine [Golgi apparatus]
   Genes: Slc35a3 or Slc35b4 or Slc35d2